One subsystem of Lactobacillus agilis strain UMNLA5 (Tjmoutinho/Lactobacillus), a genome-scale metabolic model of Ligilactobacillus agilis: 3 reactions and 2 genes.
The model file names no subsystems; reactions are grouped by the subsystem or pathway that their identifiers have in BiGG, VMH, KEGG or MetaCyc, so a group may be only a fragment of its pathway.

reaction | equation | compartment | EC | gene rule | PMID
alanine racemase | L-Alanine ⇌ D-Alanine | cytosol | 5.1.1.1 | 1601_._16_._peg_._1925 | -
D-Alanine:2-oxoglutarate aminotransferase | 2-Oxoglutarate + D-Alanine ⇌ Pyruvate + D-Glutamate | cytosol | 2.6.1.21 | 1601_._16_._peg_._1351 | -
D-AlanineD-Alanine ligase (ADP-forming) | ATP + 2 D-Alanine → ADP + Phosphate + H+ + Ala-Ala | cytosol | 6.3.2.4 | - | -

Genes: 1601_._16_._peg_._1351, 1601_._16_._peg_._1925

Subsystem: D-Alanine metabolism